Reactions with no subsystem in Zea mays (part 12 of 24)
Subsystem of corn_fba (LucianaMartins26/DielModels), a genome-scale metabolic model of Zea mays. It holds 2791 reactions and 3047 genes.

1447. EC 2.6.1.42 (BRANCHED-CHAINAMINOTRANSFERLEU-RXN) (BRANCHED_CHAINAMINOTRANSFERLEU_RXN_Night)
   L-leucine (LEU) Night + 2-oxoglutarate (2-KETOGLUTARATE) Night ⇌ 4-methyl-2-oxopentanoate (2K-4CH3-PENTANOATE) Night + L-glutamate (GLT) Night  (cytoplasm Night)

1448. EC 2.6.1.1 (ASPAMINOTRANS-RXN) (ASPAMINOTRANS_RXN_Night)
   L-ASPARTATE Night + 2-oxoglutarate (2-KETOGLUTARATE) Night ⇌ L-glutamate (GLT) Night + oxaloacetate (OXALACETIC_ACID) Night  (cytoplasm Night)

1449. EC 2.6.1.13 (ORNITHINE-GLU-AMINOTRANSFORASE-RXN) (ORNITHINE_GLU_AMINOTRANSFORASE_RXN_Night)
   L-ORNITHINE Night + 2-oxoglutarate (2-KETOGLUTARATE) Night ⇌ L-glutamate gamma-semialdehyde (L-GLUTAMATE_GAMMA-SEMIALDEHYDE) Night + L-glutamate (GLT) Night  (cytoplasm Night)

1450. EC 6.1.1.17 (GLURS-RXN) (GLURS_RXN_Night)
   |GLT-tRNAs| Night + L-glutamate (GLT) Night + H+ (PROTON) Night + ATP Night ⇌ |Charged-GLT-tRNAs| Night + AMP Night + diphosphate (PPI) Night  (cytoplasm Night)

1451. EC 1.2.1.70 (GLUTRNAREDUCT-RXN) (GLUTRNAREDUCT_RXN_Night)
   NADPH Night + |Charged-GLT-tRNAs| Night ⇌ GLUTAMATE-1-SEMIALDEHYDE Night + NADP+ (NADP) Night + |GLT-tRNAs| Night  (cytoplasm Night)

1452. EC 5.4.3.8 (GSAAMINOTRANS-RXN) (GSAAMINOTRANS_RXN_Night)
   GLUTAMATE-1-SEMIALDEHYDE Night ⇌ 5-AMINO-LEVULINATE Night  (cytoplasm Night)

1453. EC 2.5.1.21 (RXN-13162-FARNESYL-PP/NADPH/PROTON//SQUALENE/NADP/PPI.44.) (RXN_13162_FARNESYL_PP_NADPH_PROTON__SQUALENE_NADP_PPI_44__Night)
   2 (2E,6E)-farnesyl diphosphate (FARNESYL-PP) Night + NADPH Night + H+ (PROTON) Night ⇌ 2 diphosphate (PPI) Night + NADP+ (NADP) Night + SQUALENE Night  (cytoplasm Night)

1454. RXN-7628 (RXN_7628_Night)
   NADPH Night + 4-coumaroyl-4'-hydroxyphenyllactate (CPD-6976) Night + oxygen (OXYGEN-MOLECULE) Night + H+ (PROTON) Night ⇌ caffeoyl-4'-hydroxyphenyllactate (CPD-6979) Night + H2O (WATER) Night + NADP+ (NADP) Night  (cytoplasm Night)

1455. RXN-7629 (RXN_7629_Night)
   NADPH Night + oxygen (OXYGEN-MOLECULE) Night + caffeoyl-4'-hydroxyphenyllactate (CPD-6979) Night + H+ (PROTON) Night ⇌ rosmarinic acid (CPD-6981) Night + H2O (WATER) Night + NADP+ (NADP) Night  (cytoplasm Night)

1456. EC 1.1.1.169 (2-DEHYDROPANTOATE-REDUCT-RXN) (_2_DEHYDROPANTOATE_REDUCT_RXN_Night)
   NADPH Night + 2-DEHYDROPANTOATE Night + H+ (PROTON) Night ⇌ NADP+ (NADP) Night + (R)-pantoate (L-PANTOATE) Night  (cytoplasm Night)

1457. EC 1.14.13.90 (RXN-13193-CPD1F-130/NADPH/PROTON/OXYGEN-MOLECULE//CPD1F-133/NADP/WATER.61.) (RXN_13193_CPD1F_130_NADPH_PROTON_OXYGEN_MOLECULE__CPD1F_133_NADP_WATER_61__Night)
   2 NADPH Night + zeaxanthin (CPD1F-130) Night + 2 oxygen (OXYGEN-MOLECULE) Night + 2 H+ (PROTON) Night ⇌ 2 H2O (WATER) Night + 2 NADP+ (NADP) Night + violaxanthin (CPD1F-133) Night  (cytoplasm Night)

1458. EC 1.1.1.21 (RXN-8772-L-ARABITOL/NADP//CPD-12045/NADPH/PROTON.40.) (RXN_8772_L_ARABITOL_NADP__CPD_12045_NADPH_PROTON_40__Night)
   L-ARABITOL Night + NADP+ (NADP) Night ⇌ NADPH Night + alpha-L-arabinofuranose (CPD-12045) Night + H+ (PROTON) Night  (cytoplasm Night)

1459. EC 1.17.1.2 (RXN0-884-CPD-4211/NADP/WATER//HYDROXY-METHYL-BUTENYL-DIP/NADPH/PROTON.61.) (RXN0_884_CPD_4211_NADP_WATER__HYDROXY_METHYL_BUTENYL_DIP_NADPH_PROTON_61__Night)
   NADPH Night + 1-hydroxy-2-methyl-2-(E)-butenyl 4-diphosphate (HYDROXY-METHYL-BUTENYL-DIP) Night + H+ (PROTON) Night ⇌ H2O (WATER) Night + NADP+ (NADP) Night + dimethylallyl diphosphate (CPD-4211) Night  (cytoplasm Night)

1460. EC 2.5.1.27 (RXN-4307) (RXN_4307_Night)
   AMP Night + dimethylallyl diphosphate (CPD-4211) Night ⇌ N6-(delta2-isopentenyl)-adenosine 5'-monophosphate (CPD-4205) Night + diphosphate (PPI) Night  (cytoplasm Night)

1461. EC 6.2.1.3 (RXN-13290) (RXN_13290_Night)
   coenzyme A (CO-A) Night + ATP Night + (15Z)-tetracosenoate (CPD-14268) Night ⇌ AMP Night + diphosphate (PPI) Night + (Z)-15-tetracosenoyl-CoA (CPD-14269) Night  (cytoplasm Night)

1462. EC 2.7.7.10 (UTPHEXPURIDYLYLTRANS-RXN) (UTPHEXPURIDYLYLTRANS_RXN_Night)
   UTP Night + alpha-D-galactose 1-phosphate (GALACTOSE-1P) Night + H+ (PROTON) Night ⇌ diphosphate (PPI) Night + UDP-alpha-D-galactose (CPD-14553) Night  (cytoplasm Night)

1463. EC 2.4.1.123 (2.4.1.123-RXN) (EC_2_4_1_123_Night)
   MYO-INOSITOL Night + UDP-alpha-D-galactose (CPD-14553) Night ⇌ UDP Night + galactinol (CPD-458) Night + H+ (PROTON) Night  (cytoplasm Night)

1464. RXN-8461 (RXN_8461_Night)
   4,5-seco-dopa (CPD-253) Night ⇌ H2O (WATER) Night + H+ (PROTON) Night + betalamate (CPD-8651) Night  (cytoplasm Night)

1465. EC 1.13.11.- (RXN-8460) (RXN_8460_Night)
   oxygen (OXYGEN-MOLECULE) Night + L-dopa (L-DIHYDROXY-PHENYLALANINE) Night ⇌ H+ (PROTON) Night + 4,5-seco-dopa (CPD-253) Night  (cytoplasm Night)

1466. EC 5.5.1.6 (APIGNAR-RXN-APIGENIN//NARINGENIN-CMPD/PROTON.33.) (APIGNAR_RXN_APIGENIN__NARINGENIN_CMPD_PROTON_33__Night)
   2',4,4',6'-tetrahydroxychalcone (APIGENIN) Night ⇌ H+ (PROTON) Night + (S)-naringenin (NARINGENIN-CMPD) Night  (cytoplasm Night)

1467. EC 1.14.99.- (RXN-8318) (RXN_8318_Night)
   1-18:2-2-16:0-phosphatidylglycerol (CPD-8086) Night ⇌ 1-18:2-2-trans-16:1-phosphatidylglycerol (CPD-2185) Night + 2 H+ (PROTON) Night  (cytoplasm Night)

1468. EC 1.14.99.- (RXN-8313) (RXN_8313_Night)
   1-18:2-2-18:2-digalactosyldiacylglycerol (CPD-8082) Night ⇌ 1-18:2-2-18:3-digalactosyldiacylglycerol (CPD-8083) Night + 2 H+ (PROTON) Night  (cytoplasm Night)

1469. EC 1.14.99.- (RXN-8314) (RXN_8314_Night)
   1-18:2-2-18:3-digalactosyldiacylglycerol (CPD-8083) Night ⇌ 1-18:3-2-18:3-digalactosyldiacylglycerol (CPD-8081) Night + 2 H+ (PROTON) Night  (cytoplasm Night)

1470. EC 1.14.99.- (RXN-8311) (RXN_8311_Night)
   1-18:3-2-18:2-digalactosyldiacylglycerol (CPD-8084) Night ⇌ 1-18:3-2-18:3-digalactosyldiacylglycerol (CPD-8081) Night + 2 H+ (PROTON) Night  (cytoplasm Night)

1471. EC 1.14.99.- (RXN-8310) (RXN_8310_Night)
   1-18:2-2-18:2-digalactosyldiacylglycerol (CPD-8082) Night ⇌ 2 H+ (PROTON) Night + 1-18:3-2-18:2-digalactosyldiacylglycerol (CPD-8084) Night  (cytoplasm Night)

1472. EC 1.14.99.- (RXN-8316) (RXN_8316_Night)
   1-18:1-2-16:0-phosphatidylglycerol (CPD-2183) Night ⇌ 1-18:2-2-16:0-phosphatidylglycerol (CPD-8086) Night + 2 H+ (PROTON) Night  (cytoplasm Night)

1473. EC 1.14.99.- (RXN-8317) (RXN_8317_Night)
   1-18:2-2-16:0-phosphatidylglycerol (CPD-8086) Night ⇌ 1-18:3-2-16:0-phosphatidylglycerol (CPD-8087) Night + 2 H+ (PROTON) Night  (cytoplasm Night)

1474. SPONTPRO-RXN (SPONTPRO_RXN_Night)
   L-glutamate gamma-semialdehyde (L-GLUTAMATE_GAMMA-SEMIALDEHYDE) Night ⇌ H2O (WATER) Night + (S)-1-pyrroline-5-carboxylate (L-DELTA1-PYRROLINE_5-CARBOXYLATE) Night + H+ (PROTON) Night  (cytoplasm Night)

1475. EC 1.5.1.2 (PYRROLINECARBREDUCT-RXN) (PYRROLINECARBREDUCT_RXN_Night)
   (S)-1-pyrroline-5-carboxylate (L-DELTA1-PYRROLINE_5-CARBOXYLATE) Night + NADH-P-OR-NOP Night + 2 H+ (PROTON) Night ⇌ NAD-P-OR-NOP Night + L-proline (PRO) Night  (cytoplasm Night)

1476. EC 1.1.1.81 (HYDROXYPYRUVATE-REDUCTASE-RXN) (HYDROXYPYRUVATE_REDUCTASE_RXN_Night)
   NAD-P-OR-NOP Night + D-glycerate (GLYCERATE) Night ⇌ hydroxypyruvate (OH-PYR) Night + NADH-P-OR-NOP Night + H+ (PROTON) Night  (cytoplasm Night)

1477. EC 1.1.1.60 (TSA-REDUCT-RXN) (TSA_REDUCT_RXN_Night)
   NAD-P-OR-NOP Night + D-glycerate (GLYCERATE) Night ⇌ tartronate semialdehyde (TARTRONATE-S-ALD) Night + NADH-P-OR-NOP Night + H+ (PROTON) Night  (cytoplasm Night)

1478. EC 1.7.1.2 (NITRATE-REDUCTASE-NADPORNOPH-RXN) (NITRATE_REDUCTASE_NADPORNOPH_RXN_Night)
   H2O (WATER) Night + NITRITE Night + NAD-P-OR-NOP Night ⇌ NITRATE Night + NADH-P-OR-NOP Night + H+ (PROTON) Night  (cytoplasm Night)

1479. EC 2.5.1.21 (RXN-13162) (RXN_13162_Night)
   2 (2E,6E)-farnesyl diphosphate (FARNESYL-PP) Night + NADH-P-OR-NOP Night + H+ (PROTON) Night ⇌ NAD-P-OR-NOP Night + SQUALENE Night + 2 diphosphate (PPI) Night  (cytoplasm Night)

1480. EC 1.17.1.2 (ISPH2-RXN) (ISPH2_RXN_Night)
   1-hydroxy-2-methyl-2-(E)-butenyl 4-diphosphate (HYDROXY-METHYL-BUTENYL-DIP) Night + NADH-P-OR-NOP Night + H+ (PROTON) Night ⇌ H2O (WATER) Night + NAD-P-OR-NOP Night + isopentenyl diphosphate (DELTA3-ISOPENTENYL-PP) Night  (cytoplasm Night)

1481. EC 2.5.1.10 (FPPSYN-RXN) (FPPSYN_RXN_Night)
   geranyl diphosphate (GERANYL-PP) Night + isopentenyl diphosphate (DELTA3-ISOPENTENYL-PP) Night ⇌ (2E,6E)-farnesyl diphosphate (FARNESYL-PP) Night + diphosphate (PPI) Night  (cytoplasm Night)

1482. EC 2.7.7.24 (DTDPGLUCOSEPP-RXN) (DTDPGLUCOSEPP_RXN_Night)
   dTTP (TTP) Night + H+ (PROTON) Night + alpha-D-glucose 1-phosphate (GLC-1-P) Night ⇌ diphosphate (PPI) Night + dTDP-alpha-D-glucose (DTDP-D-GLUCOSE) Night  (cytoplasm Night)

1483. EC 2.7.7.41 (CDPDIGLYSYN-RXN) (CDPDIGLYSYN_RXN_Night)
   L-PHOSPHATIDATE Night + CTP Night + H+ (PROTON) Night ⇌ CDPDIACYLGLYCEROL Night + diphosphate (PPI) Night  (cytoplasm Night)

1484. EC 2.4.2.10 (OROPRIBTRANS-RXN) (OROPRIBTRANS_RXN_Night)
   OROTATE Night + 5-phospho-alpha-D-ribose 1-diphosphate (PRPP) Night ⇌ diphosphate (PPI) Night + orotidine-5'-phosphate (OROTIDINE-5-PHOSPHATE) Night  (cytoplasm Night)

1485. EC 2.7.7.15 (2.7.7.15-RXN) (EC_2_7_7_15_Night)
   CTP Night + H+ (PROTON) Night + phosphocholine (PHOSPHORYL-CHOLINE) Night ⇌ diphosphate (PPI) Night + CDP-CHOLINE Night  (cytoplasm Night)

1486. EC 2.7.7.13 (2.7.7.13-RXN) (EC_2_7_7_13_Night)
   GTP Night + alpha-D-mannose 1-phosphate (MANNOSE-1P) Night + H+ (PROTON) Night ⇌ diphosphate (PPI) Night + GDP-alpha-D-mannose (GDP-MANNOSE) Night  (cytoplasm Night)

1487. EC 2.4.1.32 (GlucomannanSynthase-mod) (GlucomannanSynthase_mod_Night)
   GDP-alpha-D-mannose (GDP-MANNOSE) Night ⇌ GDP Night + Glucomannan-monomer-equivalent Night  (cytoplasm Night)

1488. EC 5.1.3.18 (RXN-1882) (RXN_1882_Night)
   GDP-alpha-D-mannose (GDP-MANNOSE) Night ⇌ GDP-L-GALACTOSE Night  (cytoplasm Night)

1489. GalactoseTransfer-mod (GalactoseTransfer_mod_Night)
   GDP-L-GALACTOSE Night ⇌ GDP Night + polysaccharide_galactose_unit Night  (cytoplasm Night)

1490. EC 5.1.3.- (RXN-7772) (RXN_7772_Night)
   GDP-L-gulose (CPD-7078) Night ⇌ GDP-L-GALACTOSE Night  (cytoplasm Night)

1491. EC 4.2.1.47 (GDPMANDEHYDRA-RXN) (GDPMANDEHYDRA_RXN_Night)
   GDP-alpha-D-mannose (GDP-MANNOSE) Night ⇌ H2O (WATER) Night + GDP-4-DEHYDRO-6-DEOXY-D-MANNOSE Night  (cytoplasm Night)

1492. EC 5.1.3.- (RXN-7771) (RXN_7771_Night)
   GDP-alpha-D-mannose (GDP-MANNOSE) Night ⇌ GDP-L-gulose (CPD-7078) Night  (cytoplasm Night)

1493. MannoseTransfer-mod (MannoseTransfer_mod_Night)
   GDP-alpha-D-mannose (GDP-MANNOSE) Night ⇌ GDP Night + polysaccharide_mannose_unit Night  (cytoplasm Night)

1494. EC 1.14.13.132 (SQUALENE-MONOOXYGENASE-RXN) (SQUALENE_MONOOXYGENASE_RXN_Night)
   NADPH Night + SQUALENE Night + oxygen (OXYGEN-MOLECULE) Night + H+ (PROTON) Night ⇌ H2O (WATER) Night + (3S)-2,3-epoxy-2,3-dihydrosqualene (EPOXYSQUALENE) Night + NADP+ (NADP) Night  (cytoplasm Night)

1495. EC 5.4.99.7 (LANOSTEROL-SYNTHASE-RXN) (LANOSTEROL_SYNTHASE_RXN_Night)
   (3S)-2,3-epoxy-2,3-dihydrosqualene (EPOXYSQUALENE) Night ⇌ LANOSTEROL Night  (cytoplasm Night)

1496. EC 1.3.1.10 (ENOYL-ACP-REDUCT-NADPH-RXN-Octanoyl-ACPs/NADP//NADPH/2-Octenoyl-ACPs/PROTON.49.) (ENOYL_ACP_REDUCT_NADPH_RXN_Octanoyl_ACPs_NADP__NADPH_2_Octenoyl_ACPs_PROTON_49__Night)
   NADPH Night + |2-Octenoyl-ACPs| Night + H+ (PROTON) Night ⇌ |Octanoyl-ACPs| Night + NADP+ (NADP) Night  (cytoplasm Night)

1497. EC 1.3.1.72 (RXN66-321) (RXN66_321_Night)
   NADPH Night + 5alpha-cholesta-7,24-dien-3beta-ol (5-ALPHA-CHOLESTA-724-DIEN-3-BETA-OL) Night + H+ (PROTON) Night ⇌ lathosterol (CPD-4186) Night + NADP+ (NADP) Night  (cytoplasm Night)

1498. EC 1.1.1.102 (3-DEHYDROSPHINGANINE-REDUCTASE-RXN) (_3_DEHYDROSPHINGANINE_REDUCTASE_RXN_Night)
   NADPH Night + H+ (PROTON) Night + 3-dehydrosphinganine (DEHYDROSPHINGANINE) Night ⇌ dihydrosphingosine (CPD-13612) Night + NADP+ (NADP) Night  (cytoplasm Night)

1499. EC 1.14.13.122 (RXN-13398) (RXN_13398_Night)
   2 NADPH Night + chlorophyllide a (CHLOROPHYLLIDE-A) Night + 2 oxygen (OXYGEN-MOLECULE) Night + 2 H+ (PROTON) Night ⇌ 3 H2O (WATER) Night + 2 NADP+ (NADP) Night + chlorophyllide b (CPD-7014) Night  (cytoplasm Night)

1500. EC 2.3.1.- (RXN-7792) (RXN_7792_Night)
   |Fatty-Acyl-CoA| Night + dihydrosphingosine (CPD-13612) Night ⇌ coenzyme A (CO-A) Night + |Plant-Ceramides-I| Night + H+ (PROTON) Night  (cytoplasm Night)

1501. EC 2.3.1.20 (DIACYLGLYCEROL-O-ACYLTRANSFERASE-RXN-BUTYRYL-COA/CPD-13040//CPD-13014/CO-A.38.) (DIACYLGLYCEROL_O_ACYLTRANSFERASE_RXN_BUTYRYL_COA_CPD_13040__CPD_13014_CO_A_38__Night)
   butanoyl-CoA (BUTYRYL-COA) Night + 1,2-dibutyrin (CPD-13040) Night ⇌ tributyrin (CPD-13014) Night + coenzyme A (CO-A) Night  (cytoplasm Night)

1502. EC 2.3.1.133 (2.3.1.133-RXN) (EC_2_3_1_133_Night)
   4-coumaroyl-CoA (P-COUMAROYL-COA) Night + SHIKIMATE Night ⇌ 4-coumaroylshikimate (CPD-412) Night + coenzyme A (CO-A) Night  (cytoplasm Night)

1503. EC 1.10.3.- (RXN-8677) (RXN_8677_Night)
   2 H+ (PROTON) Night + 2 coniferyl alcohol (CONIFERYL-ALCOHOL) Night + oxygen (OXYGEN-MOLECULE) Night ⇌ 2 H2O (WATER) Night + (+)-pinoresinol (CPD-8905) Night  (cytoplasm Night)

1504. EC 2.7.7.5 (SULFATE-ADENYLYLTRANSFERASE-ADP-RXN) (SULFATE_ADENYLYLTRANSFERASE_ADP_RXN_Night)
   ADP Night + SULFATE Night + H+ (PROTON) Night ⇌ adenosine 5'-phosphosulfate (APS) Night + phosphate (|Pi|) Night  (cytoplasm Night)

1505. EC 3.1.3.3 (RXN0-5114) (RXN0_5114_Night)
   3-phospho-L-serine (3-P-SERINE) Night + H2O (WATER) Night ⇌ phosphate (|Pi|) Night + L-serine (SER) Night  (cytoplasm Night)

1506. EC 5.1.1.18 (5.1.1.18-RXN) (EC_5_1_1_18_Night)
   L-serine (SER) Night ⇌ D-SERINE Night  (cytoplasm Night)

1507. EC 4.2.1.122 (RXN0-2382) (RXN0_2382_Night)
   INDOLE Night + L-serine (SER) Night ⇌ H2O (WATER) Night + L-tryptophan (TRP) Night  (cytoplasm Night)

1508. EC 3.1.3.74 (3.1.3.74-RXN) (EC_3_1_3_74_Night)
   pyridoxal 5'-phosphate (PYRIDOXAL_PHOSPHATE) Night + H2O (WATER) Night ⇌ PYRIDOXAL Night + phosphate (|Pi|) Night  (cytoplasm Night)

1509. EC 3.1.3.27 (PGPPHOSPHA-RXN) (PGPPHOSPHA_RXN_Night)
   L-1-PHOSPHATIDYL-GLYCEROL-P Night + H2O (WATER) Night ⇌ L-1-PHOSPHATIDYL-GLYCEROL Night + phosphate (|Pi|) Night  (cytoplasm Night)

1510. EC 3.1.3.48 (PROTEIN-TYROSINE-PHOSPHATASE-RXN) (PROTEIN_TYROSINE_PHOSPHATASE_RXN_Night)
   |Protein-tyrosine-phosphates| Night + H2O (WATER) Night ⇌ |Protein-Tyrosines| Night + phosphate (|Pi|) Night  (cytoplasm Night)

1511. EC 2.7.10.1 (2.7.10.1-RXN) (EC_2_7_10_1_Night)
   ATP Night + |Protein-Tyrosines| Night ⇌ |Protein-tyrosine-phosphates| Night + H+ (PROTON) Night + ADP Night  (cytoplasm Night)

1512. EC 3.6.1.15 (NUCLEOSIDE-TRIPHOSPHATASE-RXN-DATP/WATER//DADP/Pi/PROTON.27.) (NUCLEOSIDE_TRIPHOSPHATASE_RXN_DATP_WATER__DADP_Pi_PROTON_27__Night)
   H2O (WATER) Night + DATP Night ⇌ phosphate (|Pi|) Night + DADP Night + H+ (PROTON) Night  (cytoplasm Night)

1513. EC 2.7.4.- (RXN-7763-CPD-7025/DATP//PHYTYL-PYROPHOSPHATE/DADP.41.) (RXN_7763_CPD_7025_DATP__PHYTYL_PYROPHOSPHATE_DADP_41__Night)
   phytyl monophosphate (CPD-7025) Night + DATP Night ⇌ phytyl diphosphate (PHYTYL-PYROPHOSPHATE) Night + DADP Night  (cytoplasm Night)

1514. EC 2.7.4.6 (DADPKIN-RXN) (DADPKIN_RXN_Night)
   DADP Night + ATP Night ⇌ DATP Night + ADP Night  (cytoplasm Night)

1515. RXN0-745 (RXN0_745_Night)
   |Reduced-flavodoxins| Night + ATP Night ⇌ H2O (WATER) Night + |Oxidized-flavodoxins| Night + DATP Night  (cytoplasm Night)

1516. EC 2.7.4.- (RXN-7763-CPD-7025/GTP//PHYTYL-PYROPHOSPHATE/GDP.39.) (RXN_7763_CPD_7025_GTP__PHYTYL_PYROPHOSPHATE_GDP_39__Night)
   GTP Night + phytyl monophosphate (CPD-7025) Night ⇌ GDP Night + phytyl diphosphate (PHYTYL-PYROPHOSPHATE) Night  (cytoplasm Night)

1517. EC 2.7.4.- (RXN-7763-CPD-7025/DUTP//PHYTYL-PYROPHOSPHATE/DUDP.41.) (RXN_7763_CPD_7025_DUTP__PHYTYL_PYROPHOSPHATE_DUDP_41__Night)
   DUTP Night + phytyl monophosphate (CPD-7025) Night ⇌ DUDP Night + phytyl diphosphate (PHYTYL-PYROPHOSPHATE) Night  (cytoplasm Night)

1518. EC 2.7.4.- (RXN-7763-CPD-7025/TTP//PHYTYL-PYROPHOSPHATE/TDP.39.) (RXN_7763_CPD_7025_TTP__PHYTYL_PYROPHOSPHATE_TDP_39__Night)
   dTTP (TTP) Night + phytyl monophosphate (CPD-7025) Night ⇌ dTDP (TDP) Night + phytyl diphosphate (PHYTYL-PYROPHOSPHATE) Night  (cytoplasm Night)

1519. EC 2.7.4.6 (DTDPKIN-RXN) (DTDPKIN_RXN_Night)
   dTDP (TDP) Night + ATP Night ⇌ dTTP (TTP) Night + ADP Night  (cytoplasm Night)

1520. EC 2.7.4.9 (DTMPKI-RXN) (DTMPKI_RXN_Night)
   dTMP (TMP) Night + ATP Night ⇌ dTDP (TDP) Night + ADP Night  (cytoplasm Night)

1521. EC 1.14.99.- (RXN-8327) (RXN_8327_Night)
   1-18:1-2-18:1-sn-glycerol-3-phosphocholine (CPD-2181) Night ⇌ 1-18:1-2-18:2-phosphatidylcholine (CPD-8091) Night + 2 H+ (PROTON) Night  (cytoplasm Night)

1522. EC 1.14.99.- (RXN-8321) (RXN_8321_Night)
   1-18:2-2-18:1-phosphatidylcholine (CPD-8088) Night ⇌ 1-18:3-2-18:1-phosphatidylcholine (CPD-8089) Night + 2 H+ (PROTON) Night  (cytoplasm Night)

1523. EC 1.14.99.- (RXN-8330) (RXN_8330_Night)
   1-18:3-2-18:1-phosphatidylcholine (CPD-8089) Night ⇌ 1-18:3-2-18:2-phosphatidylcholine (CPD-8090) Night + 2 H+ (PROTON) Night  (cytoplasm Night)

1524. EC 1.14.99.- (RXN-1728) (RXN_1728_Night)
   1-18:1-2-16:0-monogalactosyldiacylglycerol (CPD-2187) Night ⇌ 1-18:1-2-16:1-monogalactosyldiacylglycerol (CPD-2188) Night + 2 H+ (PROTON) Night  (cytoplasm Night)

1525. EC 2.2.1.9 (2.5.1.64-RXN) (EC_2_2_1_9_Night)
   ISOCHORISMATE Night + 2-oxoglutarate (2-KETOGLUTARATE) Night + H+ (PROTON) Night ⇌ CO2 (CARBON-DIOXIDE) Night + 2-succinyl-5-enolpyruvyl-6-hydroxy-3-cyclohexene-1-carboxylate (CPD-9924) Night  (cytoplasm Night)

1526. EC 2.1.3.2 (ASPCARBTRANS-RXN) (ASPCARBTRANS_RXN_Night)
   carbamoyl-phosphate (CARBAMOYL-P) Night + L-ASPARTATE Night ⇌ N-carbamoyl-L-aspartate (CARBAMYUL-L-ASPARTATE) Night + phosphate (|Pi|) Night + H+ (PROTON) Night  (cytoplasm Night)

1527. EC 3.5.2.3 (DIHYDROOROT-RXN) (DIHYDROOROT_RXN_Night)
   N-carbamoyl-L-aspartate (CARBAMYUL-L-ASPARTATE) Night + H+ (PROTON) Night ⇌ H2O (WATER) Night + (S)-dihydroorotate (DI-H-OROTATE) Night  (cytoplasm Night)

1528. EC 4.1.1.50 (SAMDECARB-RXN) (SAMDECARB_RXN_Night)
   H+ (PROTON) Night + S-adenosyl-L-methionine (S-ADENOSYLMETHIONINE) Night ⇌ S-adenosyl-L-methioninamine (S-ADENOSYLMETHIONINAMINE) Night + CO2 (CARBON-DIOXIDE) Night  (cytoplasm Night)

1529. EC 2.5.1.16 (SPERMIDINESYN-RXN) (SPERMIDINESYN_RXN_Night)
   PUTRESCINE Night + S-adenosyl-L-methioninamine (S-ADENOSYLMETHIONINAMINE) Night ⇌ SPERMIDINE Night + H+ (PROTON) Night + S-methyl-5'-thioadenosine (5-METHYLTHIOADENOSINE) Night  (cytoplasm Night)

1530. EC 3.6.1.5 (RXN-10862) (RXN_10862_Night)
   H2O (WATER) Night + ADP Night ⇌ AMP Night + phosphate (|Pi|) Night + H+ (PROTON) Night  (cytoplasm Night)

1531. EC 3.5.2.9 (5-OXOPROLINASE-ATP-HYDROLYSING-RXN) (EC_3_5_2_9_Night)
   2 H2O (WATER) Night + 5-OXOPROLINE Night + ATP Night ⇌ phosphate (|Pi|) Night + L-glutamate (GLT) Night + ADP Night + H+ (PROTON) Night  (cytoplasm Night)

1532. EC 2.6.1.52 (PSERTRANSAM-RXN) (PSERTRANSAM_RXN_Night)
   3-phospho-hydroxypyruvate (3-P-HYDROXYPYRUVATE) Night + L-glutamate (GLT) Night ⇌ 3-phospho-L-serine (3-P-SERINE) Night + 2-oxoglutarate (2-KETOGLUTARATE) Night  (cytoplasm Night)

1533. EC 4.1.1.71 (RXN-7774) (RXN_7774_Night)
   H+ (PROTON) Night + 2-oxoglutarate (2-KETOGLUTARATE) Night ⇌ CO2 (CARBON-DIOXIDE) Night + succinate semialdehyde (SUCC-S-ALD) Night  (cytoplasm Night)

1534. EC 2.6.1.42 (BRANCHED-CHAINAMINOTRANSFERVAL-RXN) (BRANCHED_CHAINAMINOTRANSFERVAL_RXN_Night)
   L-valine (VAL) Night + 2-oxoglutarate (2-KETOGLUTARATE) Night ⇌ L-glutamate (GLT) Night + 3-methyl-2-oxobutanoate (2-KETO-ISOVALERATE) Night  (cytoplasm Night)

1535. EC 2.6.1.85 (PABASYN-RXN) (PABASYN_RXN_Night)
   CHORISMATE Night + L-glutamine (GLN) Night ⇌ 4-AMINO-4-DEOXYCHORISMATE Night + L-glutamate (GLT) Night  (cytoplasm Night)

1536. EC 4.1.3.27 (ANTHRANSYN-RXN) (ANTHRANSYN_RXN_Night)
   CHORISMATE Night + L-glutamine (GLN) Night ⇌ PYRUVATE Night + ANTHRANILATE Night + L-glutamate (GLT) Night + H+ (PROTON) Night  (cytoplasm Night)

1537. EC 2.6.1.42 (BRANCHED-CHAINAMINOTRANSFERILEU-RXN) (BRANCHED_CHAINAMINOTRANSFERILEU_RXN_Night)
   L-isoleucine (ILE) Night + 2-oxoglutarate (2-KETOGLUTARATE) Night ⇌ L-glutamate (GLT) Night + (S)-3-methyl-2-oxopentanoate (2-KETO-3-METHYL-VALERATE) Night  (cytoplasm Night)

1538. EC 6.3.2.2 (GLUTCYSLIG-RXN) (GLUTCYSLIG_RXN_Night)
   L-cysteine (CYS) Night + L-glutamate (GLT) Night + ATP Night ⇌ phosphate (|Pi|) Night + ADP Night + H+ (PROTON) Night + L-GAMMA-GLUTAMYLCYSTEINE Night  (cytoplasm Night)

1539. EC 6.3.4.13 (GLYRIBONUCSYN-RXN) (GLYRIBONUCSYN_RXN_Night)
   glycine (GLY) Night + 5-phospho-beta-D-ribosyl-amine (5-P-BETA-D-RIBOSYL-AMINE) Night + ATP Night ⇌ phosphate (|Pi|) Night + 5-PHOSPHO-RIBOSYL-GLYCINEAMIDE Night + ADP Night + H+ (PROTON) Night  (cytoplasm Night)

1540. EC 2.4.1.14 (SUCROSE-PHOSPHATE-SYNTHASE-RXN) (SUCROSE_PHOSPHATE_SYNTHASE_RXN_Night)
   D-fructose 6-phosphate (FRUCTOSE-6P) Night + UDP-GLUCOSE Night ⇌ UDP Night + sucrose-6-phosphate (SUCROSE-6P) Night + H+ (PROTON) Night  (cytoplasm Night)

1541. EC 1.14.99.- (RXN-8299) (RXN_8299_Night)
   1-18:2-2-16:2-monogalactosyldiacylglycerol (CPD-2189) Night ⇌ 1-18:3-2-16:2-monogalactosyldiacylglycerol (CPD-8078) Night + 2 H+ (PROTON) Night  (cytoplasm Night)

1542. EC 4.2.1.91 (CARBOXYCYCLOHEXADIENYL-DEHYDRATASE-RXN) (CARBOXYCYCLOHEXADIENYL_DEHYDRATASE_RXN_Night)
   L-arogenate (CPD-659) Night + H+ (PROTON) Night ⇌ H2O (WATER) Night + CO2 (CARBON-DIOXIDE) Night + L-phenylalanine (PHE) Night  (cytoplasm Night)

1543. EC 3.6.1.13 (RXN0-1441) (RXN0_1441_Night)
   H2O (WATER) Night + ADP-ribose (ADENOSINE_DIPHOSPHATE_RIBOSE) Night ⇌ AMP Night + D-ribose 5-phosphate (RIBOSE-5P) Night + 2 H+ (PROTON) Night  (cytoplasm Night)

1544. GenericATPase-mod (GenericATPase_mod_Night)
   H2O (WATER) Night + ATP Night ⇌ phosphate (|Pi|) Night + ADP Night + H+ (PROTON) Night  (cytoplasm Night)

1545. EC 3.13.1.1 (RXN-1223) (RXN_1223_Night)
   sulfite (SO3) Night + H+ (PROTON) Night + UDP-GLUCOSE Night ⇌ H2O (WATER) Night + UDP-alpha-D-sulfoquinovopyranose (UDP-SULFOQUINOVOSE) Night  (cytoplasm Night)

1546. RXN-1224 (RXN_1224_Night)
   UDP-alpha-D-sulfoquinovopyranose (UDP-SULFOQUINOVOSE) Night + DIACYLGLYCEROL Night ⇌ UDP Night + SULFOQUINOVOSYLDIACYLGLYCEROL Night  (cytoplasm Night)

1547. EC 2.4.1.- (RXN-8205) (RXN_8205_Night)
   cyanidin 3-(p-coumaroyl)-glucoside (CPD-7866) Night + UDP-GLUCOSE Night ⇌ UDP Night + shisonin (CPD-7714) Night  (cytoplasm Night)

1548. GalacturonateTransfer-mod (GalacturonateTransfer_mod_Night)
   UDP-D-GALACTURONATE Night ⇌ polysaccharide_galacturonate_unit Night + UDP Night  (cytoplasm Night)

1549. EC 2.4.1.115 (RXN1F-775) (RXN1F_775_Night)
   cyanidin (CPD-591) Night + UDP-GLUCOSE Night ⇌ cyanidin-3-O-beta-D-glucoside (CPD1F-766) Night + UDP Night  (cytoplasm Night)

1550. EC 2.4.1.115 (RXN-7815) (RXN_7815_Night)
   delphinidin (CPD-7090) Night + UDP-GLUCOSE Night ⇌ delphinidin-3-O-beta-D-glucoside (CPD-7117) Night + UDP Night  (cytoplasm Night)

1551. EC 2.4.1.34 (CalloseSynthesis-mod) (CalloseSynthesis_mod_Night)
   UDP-GLUCOSE Night ⇌ UDP Night + 1-3-beta-D-glucan-monomer-equivalent Night  (cytoplasm Night)

1552. GlucuronateTransfer-mod (GlucuronateTransfer_mod_Night)
   UDP-D-glucuronate (UDP-GLUCURONATE) Night ⇌ UDP Night + polysaccharide_glucuronate_unit Night  (cytoplasm Night)

1553. EC 3.1.4.4 (PHOSCHOL-RXN) (PHOSCHOL_RXN_Night)
   H2O (WATER) Night + PHOSPHATIDYLCHOLINE Night ⇌ L-PHOSPHATIDATE Night + CHOLINE Night + H+ (PROTON) Night  (cytoplasm Night)

1554. EC 3.1.3.4 (PHOSPHATIDATE-PHOSPHATASE-RXN) (PHOSPHATIDATE_PHOSPHATASE_RXN_Night)
   H2O (WATER) Night + L-PHOSPHATIDATE Night ⇌ DIACYLGLYCEROL Night + phosphate (|Pi|) Night  (cytoplasm Night)

1555. EC 3.1.3.5 (XMPXAN-RXN) (XMPXAN_RXN_Night)
   H2O (WATER) Night + XMP (XANTHOSINE-5-PHOSPHATE) Night ⇌ XANTHOSINE Night + phosphate (|Pi|) Night  (cytoplasm Night)

1556. RXN-7249 (RXN_7249_Night)
   H2O (WATER) Night + D-myo-inositol (1,2,3,6) tetrakisphosphate (CPD-6743) Night ⇌ D-myo-inositol (1,2,6) trisphosphate (CPD-6744) Night + phosphate (|Pi|) Night  (cytoplasm Night)

1557. RXN-7244 (RXN_7244_Night)
   D-myo-inositol (1,2,5,6) tetrakisphosphate (CPD-6742) Night + H2O (WATER) Night ⇌ phosphate (|Pi|) Night + D-myo-inositol (1,2,6) trisphosphate (CPD-6744) Night  (cytoplasm Night)

1558. RXN-7245 (RXN_7245_Night)
   H2O (WATER) Night + D-myo-inositol (1,2,6) trisphosphate (CPD-6744) Night ⇌ phosphate (|Pi|) Night + D-myo-inositol (1,2) bisphosphate (CPD-6747) Night  (cytoplasm Night)

1559. RXN-7242 (RXN_7242_Night)
   H2O (WATER) Night + D-myo-inositol (1,2,3,5,6) pentakisphosphate (CPD-6741) Night ⇌ D-myo-inositol (1,2,5,6) tetrakisphosphate (CPD-6742) Night + phosphate (|Pi|) Night  (cytoplasm Night)

1560. RXN-7243 (RXN_7243_Night)
   D-myo-inositol (1,2,4,5,6)-pentakisphosphate (CPD-534) Night + H2O (WATER) Night ⇌ D-myo-inositol (1,2,5,6) tetrakisphosphate (CPD-6742) Night + phosphate (|Pi|) Night  (cytoplasm Night)

1561. EC 3.1.3.5 (RXN-7607) (RXN_7607_Night)
   H2O (WATER) Night + IMP Night ⇌ INOSINE Night + phosphate (|Pi|) Night  (cytoplasm Night)

1562. EC 3.2.2.2 (INOSINE-NUCLEOSIDASE-RXN) (INOSINE_NUCLEOSIDASE_RXN_Night)
   INOSINE Night + H2O (WATER) Night ⇌ RIBOSE Night + HYPOXANTHINE Night  (cytoplasm Night)

1563. RXN-4541 (RXN_4541_Night)
   H2O (WATER) Night + cis-zeatin riboside (CPD-4442) Night ⇌ RIBOSE Night + cis-zeatin (CPD-4441) Night  (cytoplasm Night)

1564. EC 3.1.3.26 (RXN-7241) (RXN_7241_Night)
   H2O (WATER) Night + 1D-myo-inositol 1,2,3,4,5,6-hexakisphosphate (MI-HEXAKISPHOSPHATE) Night ⇌ D-myo-inositol (1,2,3,5,6) pentakisphosphate (CPD-6741) Night + phosphate (|Pi|) Night  (cytoplasm Night)

1565. EC 3.1.3.8 (RXN0-1001) (RXN0_1001_Night)
   H2O (WATER) Night + 1D-myo-inositol 1,2,3,4,5,6-hexakisphosphate (MI-HEXAKISPHOSPHATE) Night ⇌ phosphate (|Pi|) Night + D-myo-inositol (1,2,4,5,6)-pentakisphosphate (CPD-534) Night  (cytoplasm Night)

1566. EC 3.1.3.62 (RXN-10943) (RXN_10943_Night)
   H2O (WATER) Night + 1D-myo-inositol 1,2,3,4,5,6-hexakisphosphate (MI-HEXAKISPHOSPHATE) Night ⇌ phosphate (|Pi|) Night + D-myo-inositol (1,2,4,5,6)-pentakisphosphate (CPD-534) Night  (cytoplasm Night)

1567. EC 2.5.1.19 (2.5.1.19-RXN) (EC_2_5_1_19_Night)
   shikimate-3-phosphate (SHIKIMATE-5P) Night + phosphoenolpyruvate (PHOSPHO-ENOL-PYRUVATE) Night ⇌ 5-enolpyruvyl-shikimate-3-phosphate (3-ENOLPYRUVYL-SHIKIMATE-5P) Night + phosphate (|Pi|) Night  (cytoplasm Night)

1568. EC 4.2.3.5 (CHORISMATE-SYNTHASE-RXN) (CHORISMATE_SYNTHASE_RXN_Night)
   5-enolpyruvyl-shikimate-3-phosphate (3-ENOLPYRUVYL-SHIKIMATE-5P) Night ⇌ phosphate (|Pi|) Night + CHORISMATE Night  (cytoplasm Night)

1569. EC 5.4.4.2 (ISOCHORSYN-RXN) (ISOCHORSYN_RXN_Night)
   CHORISMATE Night ⇌ ISOCHORISMATE Night  (cytoplasm Night)

1570. EC 5.4.99.5 (CHORISMATEMUT-RXN) (CHORISMATEMUT_RXN_Night)
   CHORISMATE Night ⇌ PREPHENATE Night  (cytoplasm Night)

1571. EC 3.1.3.62 (RXN-10940) (RXN_10940_Night)
   H2O (WATER) Night + 1D-myo-inositol 1,2,3,4,5,6-hexakisphosphate (MI-HEXAKISPHOSPHATE) Night ⇌ D-myo-inositol (1,2,3,4,5)-pentakisphosphate (MI-PENTAKISPHOSPHATE) Night + phosphate (|Pi|) Night  (cytoplasm Night)

1572. EC 3.1.3.62 (RXN-10941) (RXN_10941_Night)
   H2O (WATER) Night + 1D-myo-inositol 1,2,3,4,5,6-hexakisphosphate (MI-HEXAKISPHOSPHATE) Night ⇌ phosphate (|Pi|) Night + 1D-myo-inositol (1,2,3,4,6)-pentakisphosphate (CPD-6661) Night  (cytoplasm Night)

1573. EC 3.1.3.2 (RXNQT-4191) (RXNQT_4191_Night)
   thiamin phosphate (THIAMINE-P) Night + H2O (WATER) Night ⇌ phosphate (|Pi|) Night + thiamin (THIAMINE) Night  (cytoplasm Night)

1574. EC 3.1.3.62 (3.1.3.62-RXN) (EC_3_1_3_62_Night)
   H2O (WATER) Night + D-myo-inositol (1,3,4,5)-tetrakisphosphate (CPD-506) Night ⇌ phosphate (|Pi|) Night + D-myo-inositol (1,4,5)-trisphosphate (INOSITOL-1-4-5-TRISPHOSPHATE) Night  (cytoplasm Night)

1575. EC 4.1.1.31 (PEPCARBOX-RXN) (PEPCARBOX_RXN_Night)
   bicarbonate (HCO3) Night + phosphoenolpyruvate (PHOSPHO-ENOL-PYRUVATE) Night ⇌ phosphate (|Pi|) Night + oxaloacetate (OXALACETIC_ACID) Night  (cytoplasm Night)

1576. EC 4.1.1.49 (PEPCARBOXYKIN-RXN) (PEPCARBOXYKIN_RXN_Night)
   oxaloacetate (OXALACETIC_ACID) Night + ATP Night ⇌ CO2 (CARBON-DIOXIDE) Night + ADP Night + phosphoenolpyruvate (PHOSPHO-ENOL-PYRUVATE) Night  (cytoplasm Night)

1577. EC 3.1.3.5 (RXN-5841) (RXN_5841_Night)
   H2O (WATER) Night + beta-nicotinamide D-ribonucleotide (NICOTINAMIDE_NUCLEOTIDE) Night ⇌ 1-(beta-D ribofuranosyl)nicotinamide (NICOTINAMIDE_RIBOSE) Night + phosphate (|Pi|) Night  (cytoplasm Night)

1578. EC 3.5.4.9 (METHENYLTHFCYCLOHYDRO-RXN) (METHENYLTHFCYCLOHYDRO_RXN_Night)
   H2O (WATER) Night + 5,10-methenyltetrahydrofolate (5-10-METHENYL-THF) Night ⇌ H+ (PROTON) Night + 10-formyl-tetrahydrofolate (10-FORMYL-THF) Night  (cytoplasm Night)

1579. EC 5.3.1.6 (RIB5PISOM-RXN) (RIB5PISOM_RXN_Night)
   D-ribose 5-phosphate (RIBOSE-5P) Night ⇌ D-ribulose 5-phosphate (RIBULOSE-5P) Night  (cytoplasm Night)

1580. EC 5.1.3.1 (RIBULP3EPIM-RXN) (RIBULP3EPIM_RXN_Night)
   D-ribulose 5-phosphate (RIBULOSE-5P) Night ⇌ D-xylulose 5-phosphate (XYLULOSE-5-PHOSPHATE) Night  (cytoplasm Night)

1581. EC 2.2.1.1 (1TRANSKETO-RXN) (_1TRANSKETO_RXN_Night)
   D-sedoheptulose 7-phosphate (D-SEDOHEPTULOSE-7-P) Night + D-glyceraldehyde 3-phosphate (GAP) Night ⇌ D-ribose 5-phosphate (RIBOSE-5P) Night + D-xylulose 5-phosphate (XYLULOSE-5-PHOSPHATE) Night  (cytoplasm Night)

1582. EC 3.2.1.26 (3.2.1.26-RXN) (EC_3_2_1_26_Night)
   H2O (WATER) Night + sucrose-6-phosphate (SUCROSE-6P) Night ⇌ beta-D-glucose 6-phosphate (GLC-6-P) Night + beta-D-fructofuranose (BETA-D-FRUCTOSE) Night  (cytoplasm Night)

1583. EC 4.2.1.9 (DIHYDROXYMETVALDEHYDRAT-RXN) (DIHYDROXYMETVALDEHYDRAT_RXN_Night)
   2,3-dihydroxy-3-methylvalerate (1-KETO-2-METHYLVALERATE) Night ⇌ (S)-3-methyl-2-oxopentanoate (2-KETO-3-METHYL-VALERATE) Night + H2O (WATER) Night  (cytoplasm Night)

1584. EC 2.1.2.11 (3-CH3-2-OXOBUTANOATE-OH-CH3-XFER-RXN) (EC_2_1_2_11_Night)
   H2O (WATER) Night + 3-methyl-2-oxobutanoate (2-KETO-ISOVALERATE) Night + 5,10-methylenetetrahydrofolate (METHYLENE-THF) Night ⇌ 2-DEHYDROPANTOATE Night + tetrahydrofolate (THF) Night  (cytoplasm Night)

1585. EC 1.5.3.17 (1.5.3.17-RXN) (EC_1_5_3_17_Night)
   H2O (WATER) Night + SPERMINE Night + oxygen (OXYGEN-MOLECULE) Night ⇌ 3-aminopropanal (CPD-6082) Night + SPERMIDINE Night + hydrogen peroxide (HYDROGEN-PEROXIDE) Night  (cytoplasm Night)

1586. EC 5.1.3.2 (UDPGLUCEPIM-RXN-mod) (UDPGLUCEPIM_RXN_mod_Night)
   UDP-alpha-D-galactose (CPD-14553) Night ⇌ UDP-GLUCOSE Night  (cytoplasm Night)

1587. EC 4.2.1.76 (UDP-GLUCOSE-46-DEHYDRATASE-RXN) (UDP_GLUCOSE_46_DEHYDRATASE_RXN_Night)
   UDP-GLUCOSE Night ⇌ H2O (WATER) Night + UDP-4-dehydro-6-deoxy-D-glucose (CPD-663) Night  (cytoplasm Night)

1588. EC 5.3.1.8 (MANNPISOM-RXN) (MANNPISOM_RXN_Night)
   D-fructose 6-phosphate (FRUCTOSE-6P) Night ⇌ D-mannose 6-phosphate (MANNOSE-6P) Night  (cytoplasm Night)

1589. EC 5.4.2.8 (PHOSMANMUT-RXN) (PHOSMANMUT_RXN_Night)
   D-mannose 6-phosphate (MANNOSE-6P) Night ⇌ alpha-D-mannose 1-phosphate (MANNOSE-1P) Night  (cytoplasm Night)

1590. RXN-10639 (RXN_10639_Night)
   alpha-D-glucose 1-phosphate (GLC-1-P) Night ⇌ beta-D-glucose 1-phosphate (CPD-448) Night  (cytoplasm Night)

1591. EC 4.4.1.22 (RXN-2961) (RXN_2961_Night)
   S-HYDROXYMETHYLGLUTATHIONE Night ⇌ GLUTATHIONE Night + FORMALDEHYDE Night  (cytoplasm Night)

1592. EC 4.4.1.5 (GLYOXI-RXN) (GLYOXI_RXN_Night)
   S-LACTOYL-GLUTATHIONE Night ⇌ methylglyoxal (METHYL-GLYOXAL) Night + GLUTATHIONE Night  (cytoplasm Night)

1593. EC 1.11.-.- (RXN-1064) (RXN_1064_Night)
   A-LIPID-HYDROPEROXIDE Night + 18-HYDROXYOLEATE Night ⇌ |Alcohols| Night + 9,10-epoxy-18-hydroxystearate (910-EPOXY-18-HYDROXYSTEARATE) Night  (cytoplasm Night)

1594. EC 1.11.-.- (RXN-9804) (RXN_9804_Night)
   A-LIPID-HYDROPEROXIDE Night + oleate (OLEATE-CPD) Night ⇌ 9,10-epoxystearate (CPD-10514) Night + |Alcohols| Night  (cytoplasm Night)

1595. EC 3.3.2.- (RXN-9806) (RXN_9806_Night)
   H2O (WATER) Night + 9,10-epoxystearate (CPD-10514) Night ⇌ (9R,10S)-dihydroxystearate (CPD-10515) Night  (cytoplasm Night)

1596. EC 3.3.2.- (RXN-1065) (RXN_1065_Night)
   H2O (WATER) Night + 9,10-epoxy-18-hydroxystearate (910-EPOXY-18-HYDROXYSTEARATE) Night ⇌ 9,10,18-trihydroxystearate (91018-TRIHYDROXYSTEARATE) Night  (cytoplasm Night)

1597. EC 4.2.1.59 (RXN-9520) (RXN_9520_Night)
   |R-3-hydroxyhexanoyl-ACPs| Night ⇌ |Hex-2-enoyl-ACPs| Night + H2O (WATER) Night  (cytoplasm Night)

1598. EC 3.2.1.2 (RXN-1827-mod) (RXN_1827_mod_Night)
   H2O (WATER) Night + 2 exposed_starch_monomer_equivalent Night ⇌ 2 beta-maltose (MALTOSE) Night  (cytoplasm Night)

1599. EC 1.14.99.36 (1.14.99.36-RXN) (EC_1_14_99_36_Night)
   all-trans-beta-carotene (CPD1F-129) Night + oxygen (OXYGEN-MOLECULE) Night ⇌ 2 all-trans-retinal (RETINAL) Night  (cytoplasm Night)

1600. EC 4.1.2.8 (RXN0-2381) (RXN0_2381_Night)
   (1S,2R)-1-C-(indol-3-yl)glycerol 3-phosphate (INDOLE-3-GLYCEROL-P) Night ⇌ INDOLE Night + D-glyceraldehyde 3-phosphate (GAP) Night  (cytoplasm Night)

1601. EC 4.1.2.13 (F16ALDOLASE-RXN) (F16ALDOLASE_RXN_Night)
   fructose-1,6-bisphosphate (FRUCTOSE-16-DIPHOSPHATE) Night ⇌ dihydroxyacetone phosphate (DIHYDROXY-ACETONE-PHOSPHATE) Night + D-glyceraldehyde 3-phosphate (GAP) Night  (cytoplasm Night)

1602. RXN-7578 (RXN_7578_Night)
   p-coumaroyltriacetate (CPD-6954) Night ⇌ p-coumaroyltriacetic acid lactone (CPD-6955) Night + H2O (WATER) Night  (cytoplasm Night)

1603. EC 2.7.2.4 (ASPARTATEKIN-RXN) (ASPARTATEKIN_RXN_Night)
   L-ASPARTATE Night + ATP Night ⇌ L-aspartyl-4-phosphate (L-BETA-ASPARTYL-P) Night + ADP Night  (cytoplasm Night)

1604. RXN-10856 (RXN_10856_Night)
   7,8-dihydro-D-neopterin (DIHYDRO-NEO-PTERIN) Night ⇌ 7,8-dihydromonapterin (CPD-11770) Night  (cytoplasm Night)

1605. EC 4.2.1.17 (METHYLACYLYLCOA-HYDROXY-RXN) (METHYLACYLYLCOA_HYDROXY_RXN_Night)
   methylacrylyl-CoA (METHACRYLYL-COA) Night + H2O (WATER) Night ⇌ (S)-3-hydroxy-isobutanoyl-CoA (CPD-12173) Night  (cytoplasm Night)

1606. EC 1.3.5.6 (RXN-12242-CPD-7526/CPD-9718//CPD-7496/CPD-12125.38.) (RXN_12242_CPD_7526_CPD_9718__CPD_7496_CPD_12125_38__Night)
   2 menaquinone-7 (CPD-9718) Night + 9,9'-di-cis-zeta-carotene (CPD-7526) Night ⇌ prolycopene (CPD-7496) Night + 2 menaquinol-7 (CPD-12125) Night  (cytoplasm Night)

1607. EC 1.3.5.6 (RXN-12242-CPD-7526/UBIQUINONE-8//CPD-7496/CPD-9956.41.) (RXN_12242_CPD_7526_UBIQUINONE_8__CPD_7496_CPD_9956_41__Night)
   2 UBIQUINONE-8 Night + 9,9'-di-cis-zeta-carotene (CPD-7526) Night ⇌ 2 ubiquinol-8 (CPD-9956) Night + prolycopene (CPD-7496) Night  (cytoplasm Night)

1608. EC 5.2.1.13 (RXN-8042) (RXN_8042_Night)
   prolycopene (CPD-7496) Night ⇌ all-trans-lycopene (CPD1F-114) Night  (cytoplasm Night)

1609. EC 5.5.1.19 (RXN1F-150) (RXN1F_150_Night)
   all-trans-lycopene (CPD1F-114) Night ⇌ gamma-carotene (CPD1F-126) Night  (cytoplasm Night)

1610. EC 5.5.1.19 (RXN1F-151) (RXN1F_151_Night)
   gamma-carotene (CPD1F-126) Night ⇌ all-trans-beta-carotene (CPD1F-129) Night  (cytoplasm Night)

1611. EC 1.3.5.6 (RXN-12242-CPD-7526/CPD-9731//CPD-7496/CPD-12117.38.) (RXN_12242_CPD_7526_CPD_9731__CPD_7496_CPD_12117_38__Night)
   2 demethylmenaquinone-7 (CPD-9731) Night + 9,9'-di-cis-zeta-carotene (CPD-7526) Night ⇌ 2 demethylmenaquinol-7 (CPD-12117) Night + prolycopene (CPD-7496) Night  (cytoplasm Night)

1612. EC 4.2.1.75 (UROGENIIISYN-RXN) (UROGENIIISYN_RXN_Night)
   HYDROXYMETHYLBILANE Night ⇌ H2O (WATER) Night + UROPORPHYRINOGEN-III Night  (cytoplasm Night)

1613. EC 4.2.1.17 (RXN-13616) (RXN_13616_Night)
   H2O (WATER) Night + trans-delta2-decenoyl-CoA (T2-DECENOYL-COA) Night ⇌ (S)-3-hydroxydecanoyl-CoA (CPD0-2244) Night  (cytoplasm Night)

1614. EC 1.10.99.3 (RXN-13185) (RXN_13185_Day)
   violaxanthin (CPD1F-133) Day + 2 H+ (PROTON) Day + 2 L-ascorbate (ASCORBATE) Day ⇌ 2 H2O (WATER) Day + zeaxanthin (CPD1F-130) Day + 2 L-DEHYDRO-ASCORBATE Day  (cytoplasm Day)
   Genes: LOC100281366 [GRMZM2G027219]

1615. L-ascorbate peroxidase (RXN-3523) (RXN_3523_Day)
   2 monodehydroascorbate (CPD-318) Day ⇌ L-DEHYDRO-ASCORBATE Day + H+ (PROTON) Day + L-ascorbate (ASCORBATE) Day  (cytoplasm Day)

1616. L-ascorbate peroxidase (RXN-3521) (RXN_3521_Day)
   2 H+ (PROTON) Day + hydrogen peroxide (HYDROGEN-PEROXIDE) Day + 2 L-ascorbate (ASCORBATE) Day ⇌ 2 H2O (WATER) Day + 2 monodehydroascorbate (CPD-318) Day  (cytoplasm Day)
   Genes: LOC100285887 [GRMZM2G137839] or GRMZM2G323182 or GRMZM2G316256 or GRMZM2G093346 or LOC103639279 [GRMZM2G054300] or LOC103643121 [GRMZM2G081160] or GRMZM2G332922 or LOC103647558 [GRMZM2G150356] or LOC542476 [GRMZM2G140667]

1617. EC 1.6.5.- (RXN-3522) (RXN_3522_Day)
   NADPH Day + 2 monodehydroascorbate (CPD-318) Day ⇌ NADP+ (NADP) Day + H+ (PROTON) Day + 2 L-ascorbate (ASCORBATE) Day  (cytoplasm Day)
   Genes: GRMZM2G320307

1618. EC 1.10.3.3 (RXN-3541) (RXN_3541_Day)
   4 H+ (PROTON) Day + oxygen (OXYGEN-MOLECULE) Day + 4 L-ascorbate (ASCORBATE) Day ⇌ 2 H2O (WATER) Day + 4 monodehydroascorbate (CPD-318) Day  (cytoplasm Day)
   Genes: LOC100285297 [GRMZM2G068682] or LOC103641985 [GRMZM2G360529] or LOC100285407 [GRMZM2G142584] or LOC100273169 [GRMZM2G141376] or LOC100382137 [GRMZM2G064106] or LOC103643803 [GRMZM2G043301] or LOC103632652 [GRMZM2G163535] or LOC100285611 [GRMZM2G172642] or LOC100281206 [GRMZM2G076985] or LOC100285637 [GRMZM2G076225] or LOC103636838 [GRMZM2G386170] or LOC103641288 [GRMZM2G077317] or LOC100278306 [GRMZM2G402584] or LOC732784 [GRMZM2G438386] or LOC100285598 [GRMZM2G129064] or LOC100194388 [GRMZM2G157929] or LOC100383470 [GRMZM2G049693] or AC177897.2_FG022

1619. EC 1.6.5.4 (1.6.5.4-RXN) (EC_1_6_5_4_Day)
   2 monodehydroascorbate (CPD-318) Day + NADH Day ⇌ H+ (PROTON) Day + NAD+ (NAD) Day + 2 L-ascorbate (ASCORBATE) Day  (cytoplasm Day)
   Genes: LOC100280638 [GRMZM2G087259] or LOC606450 [GRMZM2G424053] or LOC100272772 [GRMZM5G828229] or LOC100856910 [GRMZM2G053023] or LOC100384578 [GRMZM2G113165] or GRMZM2G009928 or LOC100279972 [GRMZM2G009633] or LOC100384165 [GRMZM2G164182] or LOC100272575 [GRMZM2G024495] or LOC100274185 [GRMZM5G807267] or LOC100193864 [GRMZM2G088208] or LOC100280800 [GRMZM2G082886] or LOC606487 [GRMZM2G144653] or LOC100282652 [GRMZM2G113191]